Cardiolipin Biosynthesis CL(i-12:0/a-25:0/i-13:0/a-13:0) (SMP0050864, PW051772)

Organism: Homo sapiens
Category: Disease

Summary
Cardiolipin (CL) is an important component of the inner mitochondrial membrane where it constitutes about 20% of the total lipid composition. It is essential for the optimal function of numerous enzymes that are involved in mitochondrial energy metabolism. (Wikipedia) Cardiolipin biosynthesis occurs mainly in the mitochondria, but there also exists an alternative synthesis route for CDP-diacylglycerol that takes place in the endoplasmic reticulum. This second route may supplement this pathway. All membrane-localized enzymes are coloured dark green in the image. First, dihydroxyacetone phosphate (or glycerone phosphate) from glycolysis is used by the cytosolic enzyme glycerol-3-phosphate dehydrogenase [NAD(+)] to synthesize sn-glycerol 3-phosphate. Second, the mitochondrial outer membrane enzyme glycerol-3-phosphate acyltransferase esterifies an acyl-group to the sn-1 position of sn-glycerol 3-phosphate to form 1-acyl-sn-glycerol 3-phosphate (lysophosphatidic acid or LPA). Third, the enzyme 1-acyl-sn-glycerol-3-phosphate acyltransferase converts LPA into phosphatidic acid (PA or 1,2-diacyl-sn-glycerol 3-phosphate) by esterifying an acyl-group to the sn-2 position of the glycerol backbone. PA is then transferred to the inner mitochondrial membrane to continue cardiolipin synthesis. Fourth, magnesium-dependent phosphatidate cytidylyltransferase catalyzes the conversion of PA into CDP-diacylglycerol. Fifth, CDP-diacylglycerol--glycerol-3-phosphate 3-phosphatidyltransferase synthesizes phosphatidylglycerophosphate (PGP). Sixth, phosphatidylglycerophosphatase and protein-tyrosine phosphatase dephosphorylates PGP to form phosphatidylglycerol (PG). Last, cardiolipin synthase catalyzes the synthesis of cardiolipin by transferring a phosphatidyl group from a second CDP-diacylglycerol to PG. It requires a divalent metal cation cofactor. Newly synthesized cardiolipins undergo remodeling, a process carried out by the enzyme tafazzin. A mutated tafazzin gene disrupts this post-synthetic remodeling and causes Barth syndrome (BTHS), an X-linked human disease (PMID: 16973164). BTHS patients seem to lack acyl specificity and consequently, many potential cardiolipin species can exist (PMID: 16226238).

Proteins
Phosphatidate cytidylyltransferase 2 (CDS2, O95674); Cardiolipin synthase (CRLS1, Q9UJA2); CDP-diacylglycerol--glycerol-3-phosphate 3-phosphatidyltransferase, mitochondrial (PGS1, Q32NB8); Glycerol-3-phosphate acyltransferase 1, mitochondrial (GPAM, Q9HCL2); Glycerol-3-phosphate dehydrogenase [NAD(+)], cytoplasmic (GPD1, P21695); Phosphatidylglycerophosphatase and protein-tyrosine phosphatase 1 (PTPMT1, Q8WUK0); 1-acyl-sn-glycerol-3-phosphate acyltransferase epsilon (AGPAT5, Q9NUQ2)

Metabolites
Anteisopentacosanoyl-CoA; CDP-DG(i-12:0/a-25:0); CDP-DG(i-13:0/a-13:0); CL(i-12:0/a-25:0/i-13:0/a-13:0); Coenzyme A; Cytidine monophosphate; Cytidine triphosphate; Dihydroxyacetone phosphate; Glycerol 3-phosphate; Hydrogen Ion; Isododecanoyl-CoA; LPA(i-12:0/0:0); NAD; NADH; PA(i-12:0/a-25:0); PG(i-12:0/a-25:0); PGP(i-12:0/a-25:0); Phosphate; Pyrophosphate; Water

Reactions
1. NADH + Dihydroxyacetone phosphate + Hydrogen Ion => NAD + Glycerol 3-phosphate; catalysed by Glycerol-3-phosphate dehydrogenase [NAD(+)], cytoplasmic (GPD1)
2. Isododecanoyl-CoA + Glycerol 3-phosphate => Coenzyme A + LPA(i-12:0/0:0); catalysed by Glycerol-3-phosphate acyltransferase 1, mitochondrial (GPAM)
3. LPA(i-12:0/0:0) + Anteisopentacosanoyl-CoA => Coenzyme A + PA(i-12:0/a-25:0); catalysed by 1-acyl-sn-glycerol-3-phosphate acyltransferase epsilon (AGPAT5)
4. PA(i-12:0/a-25:0) + Cytidine triphosphate => CDP-DG(i-12:0/a-25:0) + Pyrophosphate; catalysed by Phosphatidate cytidylyltransferase 2 (CDS2); EC 2.7.7.41
5. CDP-DG(i-12:0/a-25:0) + Glycerol 3-phosphate => Cytidine monophosphate + PGP(i-12:0/a-25:0); catalysed by CDP-diacylglycerol--glycerol-3-phosphate 3-phosphatidyltransferase, mitochondrial (PGS1); EC 2.7.8.5
6. Water + PGP(i-12:0/a-25:0) => PG(i-12:0/a-25:0) + Phosphate; catalysed by Phosphatidylglycerophosphatase and protein-tyrosine phosphatase 1 (PTPMT1)
7. PG(i-12:0/a-25:0) + CDP-DG(i-13:0/a-13:0) => Cytidine monophosphate + CL(i-12:0/a-25:0/i-13:0/a-13:0); catalysed by Cardiolipin synthase (CRLS1)

Linked pathways
Glycolysis via Dihydroxyacetone phosphate

References
PMID 16678169, PMID 21173190, PMID 22409430, PMID 18238778, PMID 16460752, PMID 24549054, PMID 7772607, PMID 14702039, PMID 17974005